# Carbon metabolism - Candidatus Pseudothioglobus singularis
KEGG pathway tsn01200
Organism: Candidatus Pseudothioglobus singularis (Prokaryotes > Bacteria > other Gammaproteobacteria > Pseudothioglobus)
The steps and any description are KEGG's general ones. This genome's genes are matched to them by orthology.
Class: Pathway map

Carbon metabolism is the most basic aspect of life. This map presents an overall view of central carbon metabolism, where the number of carbons is shown for each compound denoted by a circle, excluding a cofactor (CoA, CoM, THF, or THMPT) that is replaced by an asterisk. The map contains carbon utilization pathways of glycolysis (map00010), pentose phosphate pathway (map00030), and citrate cycle (map00020), and six known carbon fixation pathways (map00710 and map00720) as well as some pathways of methane metabolism (map00680). The six carbon fixation pathways are: (1) reductive pentose phosphate cycle (Calvin cycle) in plants and cyanobacteria that perform oxygenic photosynthesis, (2) reductive citrate cycle in photosynthetic green sulfur bacteria and some chemolithoautotrophs, (3) 3-hydroxypropionate bi-cycle in photosynthetic green nonsulfur bacteria, two variants of 4-hydroxybutyrate pathways in Crenarchaeota called (4) hydroxypropionate-hydroxybutyrate cycle and (5) dicarboxylate-hydroxybutyrate cycle, and (6) reductive acetyl-CoA pathway in methanogenic bacteria.

## Glycolysis, core module involving three-carbon compounds (module M00002, complete in this genome)
1) Glycerone phosphate <=> D-Glyceraldehyde 3-phosphate. D-Glyceraldehyde 3-phosphate <=> Glycerone phosphate (R01015, EC 5.3.1.1). Catalysed by triosephosphate isomerase (TIM): W908_00020.
2) D-Glyceraldehyde 3-phosphate <=> 3-Phospho-D-glyceroyl phosphate. D-Glyceraldehyde 3-phosphate + Orthophosphate + NAD+ <=> 3-Phospho-D-glyceroyl phosphate + NADH + H+ (R01061, EC 1.2.1.12). Catalysed by glyceraldehyde 3-phosphate dehydrogenase (phosphorylating): W908_08035.
3) 3-Phospho-D-glyceroyl phosphate <=> 3-Phospho-D-glycerate. ATP + 3-Phospho-D-glycerate <=> ADP + 3-Phospho-D-glyceroyl phosphate (R01512, EC 2.7.2.3). Catalysed by phosphoglycerate kinase: W908_08030.
4) 3-Phospho-D-glycerate <=> 2-Phospho-D-glycerate. 2-Phospho-D-glycerate <=> 3-Phospho-D-glycerate (R01518, EC 5.4.2.12). Catalysed by 2,3-bisphosphoglycerate-independent phosphoglycerate mutase: W908_00140.
5) 2-Phospho-D-glycerate <=> Phosphoenolpyruvate. 2-Phospho-D-glycerate <=> Phosphoenolpyruvate + H2O (R00658, EC 4.2.1.11). Catalysed by enolase 1/2/3: eno (W908_06245).
6) Phosphoenolpyruvate => Pyruvate. ATP + Pyruvate <=> ADP + Phosphoenolpyruvate (R00200, EC 2.7.1.40). Catalysed by pyruvate kinase: W908_08025.

## Glyoxylate cycle (module M00012, complete in this genome)
1) Acetyl-CoA + Oxaloacetate <=> Citrate. Citrate + CoA <=> Acetyl-CoA + H2O + Oxaloacetate (R00351, EC 2.3.3.1, 2.3.3.5). Catalysed by citrate synthase: W908_00175.
2) Citrate => cis-Aconitate. Citrate <=> cis-Aconitate + H2O (R01325, EC 4.2.1.3). Catalysed by aconitate hydratase 2 / 2-methylisocitrate dehydratase: W908_07645.
3) cis-Aconitate => Isocitrate. Isocitrate <=> cis-Aconitate + H2O (R01900, EC 4.2.1.3). Catalysed by aconitate hydratase 2 / 2-methylisocitrate dehydratase: W908_07645.
4) Isocitrate => Glyoxylate. Isocitrate <=> Succinate + Glyoxylate (R00479, EC 4.1.3.1). Catalysed by isocitrate/methylisocitrate lyase: W908_04120.
5) Acetyl-CoA + Glyoxylate => (S)-Malate. (S)-Malate + CoA <=> Acetyl-CoA + H2O + Glyoxylate (R00472, EC 2.3.3.9). Catalysed by malate synthase: W908_04105. Alternatively: L-Malyl-CoA <=> Acetyl-CoA + Glyoxylate (R00473, EC 4.1.3.24). Catalysed by malyl-CoA/(S)-citramalyl-CoA lyase: W908_06430. Then: L-Malyl-CoA + H2O <=> (S)-Malate + CoA (R10612). No gene is listed for this reaction.
6) (S)-Malate <=> Oxaloacetate. (S)-Malate + NAD+ <=> Oxaloacetate + NADH + H+ (R00342, EC 1.1.1.37). Catalysed by malate dehydrogenase: W908_02200.

## Pentose phosphate pathway, oxidative phase, glucose-6P => ribulose-5P (module M00006, complete in this genome)
1) beta-D-Glucose 6-phosphate => D-Glucono-1,5-lactone 6-phosphate. beta-D-Glucose 6-phosphate + NADP+ <=> D-Glucono-1,5-lactone 6-phosphate + NADPH + H+ (R02736, EC 1.1.1.363, 1.1.1.49). Catalysed by glucose-6-phosphate 1-dehydrogenase: W908_05060. Alternatively: beta-D-Glucose 6-phosphate + NAD+ <=> D-Glucono-1,5-lactone 6-phosphate + NADH + H+ (R10907, EC 1.1.1.363). Catalysed by glucose-6-phosphate 1-dehydrogenase: W908_05060.
2) D-Glucono-1,5-lactone 6-phosphate => 6-Phospho-D-gluconate. D-Glucono-1,5-lactone 6-phosphate + H2O <=> 6-Phospho-D-gluconate (R02035, EC 3.1.1.31). Catalysed by 6-phosphogluconolactonase: W908_05055.
3) 6-Phospho-D-gluconate => D-Ribulose 5-phosphate. 6-Phospho-D-gluconate + NADP+ <=> D-Ribulose 5-phosphate + CO2 + NADPH + H+ (R01528, EC 1.1.1.44). Catalysed by 6-phosphogluconate dehydrogenase: W908_05065. Alternatively: 6-Phospho-D-gluconate + NAD+ <=> D-Ribulose 5-phosphate + CO2 + NADH + H+ (R10221, EC 1.1.1.343). Catalysed by 6-phosphogluconate dehydrogenase: W908_05065.

## Glycine cleavage system (module M00621, complete in this genome)
1) Glycine + Lipoylprotein <=> [Protein]-S8-aminomethyldihydrolipoyllysine + CO2 (R03425, EC 1.4.4.2). Catalysed by glycine cleavage system P protein (glycine dehydrogenase): W908_00570.
2) [Protein]-S8-aminomethyldihydrolipoyllysine + Tetrahydrofolate <=> Dihydrolipoylprotein + 5,10-Methylenetetrahydrofolate + Ammonia (R04125, EC 2.1.2.10). Catalysed by glycine cleavage system T protein (aminomethyltransferase): gcvT (W908_00560), W908_05660.
3) Dihydrolipoylprotein => Lipoylprotein. Dihydrolipoylprotein + NAD+ <=> Lipoylprotein + NADH + H+ (R03815, EC 1.8.1.4). Catalysed by dihydrolipoyl dehydrogenase: W908_07500.
4) From the substrate of step 2: Glycine + Tetrahydrofolate => Ammonia + 5,10-Methylenetetrahydrofolate. Glycine + Tetrahydrofolate + NAD+ <=> 5,10-Methylenetetrahydrofolate + Ammonia + CO2 + NADH + H+ (R01221, EC 1.4.1.27). Catalysed by glycine cleavage system P protein (glycine dehydrogenase): W908_00570; dihydrolipoyl dehydrogenase: W908_07500; glycine cleavage system T protein (aminomethyltransferase): gcvT, W908_05660; glycine cleavage system H protein: W908_00565.

## Serine biosynthesis, glycerate-3P => serine (module M00020, complete in this genome)
1) 3-Phospho-D-glycerate => 3-Phosphonooxypyruvate. 3-Phospho-D-glycerate + NAD+ <=> 3-Phosphonooxypyruvate + NADH + H+ (R01513, EC 1.1.1.95). Catalysed by D-3-phosphoglycerate dehydrogenase / 2-oxoglutarate reductase: W908_03415.
2) 3-Phosphonooxypyruvate => O-Phospho-L-serine. O-Phospho-L-serine + 2-Oxoglutarate <=> 3-Phosphonooxypyruvate + L-Glutamate (R04173, EC 2.6.1.52). Catalysed by phosphoserine aminotransferase: W908_03410.
3) O-Phospho-L-serine => L-Serine. O-Phospho-L-serine + H2O <=> L-Serine + Orthophosphate (R00582, EC 3.1.3.3). Catalysed by phosphoserine phosphatase: W908_03405.

## Citrate cycle, first carbon oxidation, oxaloacetate => 2-oxoglutarate (module M00010, complete in this genome)
1) Oxaloacetate + Acetyl-CoA <=> Citrate. Reaction R00351 (W908_00175), as in step 1 of module M00012.
2) Citrate => Isocitrate. Reaction R01325 (W908_07645), as in step 2 of module M00012. Then: Reaction R01900 (W908_07645), as in step 3 of module M00012. Alternatively: Citrate <=> Isocitrate (R01324, EC 4.2.1.3). Catalysed by aconitate hydratase 2 / 2-methylisocitrate dehydratase: W908_07645.
3) Isocitrate => 2-Oxoglutarate. Isocitrate + NADP+ <=> Oxalosuccinate + NADPH + H+ (R01899, EC 1.1.1.42). Catalysed by isocitrate dehydrogenase: W908_03105. Then: Oxalosuccinate <=> 2-Oxoglutarate + CO2 (R00268, EC 1.1.1.42). Catalysed by isocitrate dehydrogenase: W908_03105. Alternatively: Isocitrate + NADP+ <=> 2-Oxoglutarate + CO2 + NADPH + H+ (R00267, EC 1.1.1.42). Catalysed by isocitrate dehydrogenase: W908_03105.

## Reductive pentose phosphate cycle (Calvin cycle) (module M00165, partly present)
1) CO2 + D-Ribulose 1,5-bisphosphate => 3-Phospho-D-glycerate. D-Ribulose 1,5-bisphosphate + CO2 + H2O <=> 2 3-Phospho-D-glycerate (R00024, EC 4.1.1.39). Catalysed by ribulose-bisphosphate carboxylase large chain: rbcL (W908_06145); ribulose-bisphosphate carboxylase small chain: W908_06140.
2) 3-Phospho-D-glycerate <=> 3-Phospho-D-glyceroyl phosphate. Reaction R01512 (W908_08030), as in step 3 of module M00002.
3) 3-Phospho-D-glyceroyl phosphate <=> D-Glyceraldehyde 3-phosphate. Reaction R01061 (W908_08035), as in step 2 of module M00002.
4) D-Glyceraldehyde 3-phosphate <=> Glycerone phosphate. Reaction R01015 (W908_00020), as in step 1 of module M00002.
5) D-Glyceraldehyde 3-phosphate + Glycerone phosphate <=> D-Fructose 1,6-bisphosphate. D-Fructose 1,6-bisphosphate <=> Glycerone phosphate + D-Glyceraldehyde 3-phosphate (R01068, EC 4.1.2.13). Catalysed by fructose-bisphosphate aldolase, class I: W908_08020; fructose-bisphosphate aldolase, class II: W908_01035.
6) D-Fructose 1,6-bisphosphate => D-Fructose 6-phosphate. Reaction R00762. No gene is listed for this step.
7) D-Fructose 6-phosphate + D-Glyceraldehyde 3-phosphate <=> D-Erythrose 4-phosphate + D-Xylulose 5-phosphate (R01067, EC 2.2.1.1). Catalysed by transketolase: W908_08040.
8) D-Erythrose 4-phosphate + Glycerone phosphate => Sedoheptulose 1,7-bisphosphate. Sedoheptulose 1,7-bisphosphate <=> Glycerone phosphate + D-Erythrose 4-phosphate (R01829, EC 4.1.2.13). Catalysed by fructose-bisphosphate aldolase, class I: W908_08020; fructose-bisphosphate aldolase, class II: W908_01035.
9) From the product of step 7: D-Erythrose 4-phosphate + D-Fructose 6-phosphate <=> Sedoheptulose 7-phosphate + D-Glyceraldehyde 3-phosphate. Reaction R08575. No gene is listed for this step.
10) From the product of step 8: Sedoheptulose 1,7-bisphosphate => Sedoheptulose 7-phosphate. Reaction R01845. No gene is listed for this step.
11) Sedoheptulose 7-phosphate + D-Glyceraldehyde 3-phosphate <=> D-Ribose 5-phosphate + D-Xylulose 5-phosphate (R01641, EC 2.2.1.1). Catalysed by transketolase: W908_08040.
12) D-Ribose 5-phosphate <=> D-Ribulose 5-phosphate (R01056, EC 5.3.1.6). Catalysed by ribose 5-phosphate isomerase A: W908_01760.
13) From the product of step 11: D-Xylulose 5-phosphate <=> D-Ribulose 5-phosphate. D-Ribulose 5-phosphate <=> D-Xylulose 5-phosphate (R01529, EC 5.1.3.1). Catalysed by ribulose-phosphate 3-epimerase: W908_00135.
14) D-Ribulose 5-phosphate => D-Ribulose 1,5-bisphosphate. ATP + D-Ribulose 5-phosphate <=> ADP + D-Ribulose 1,5-bisphosphate (R01523, EC 2.7.1.19). Catalysed by phosphoribulokinase: W908_08755.

## Glycolysis (Embden-Meyerhof pathway), glucose => pyruvate (module M00001, partly present)
1) alpha-D-Glucose => alpha-D-Glucose 6-phosphate. ATP + alpha-D-Glucose <=> ADP + alpha-D-Glucose 6-phosphate (R01786, EC 2.7.1.2). Catalysed by glucokinase: glk (W908_05045).
2) alpha-D-Glucose 6-phosphate <=> D-Fructose 6-phosphate. Reaction R13199. No gene is listed for this step.
3) D-Fructose 6-phosphate => D-Fructose 1,6-bisphosphate. ATP + D-Fructose 6-phosphate <=> ADP + D-Fructose 1,6-bisphosphate (R00756, EC 2.7.1.11). Catalysed by ATP-dependent phosphofructokinase / diphosphate-dependent phosphofructokinase: W908_00670.
4) D-Fructose 1,6-bisphosphate <=> Glycerone phosphate + D-Glyceraldehyde 3-phosphate. Reaction R01068 (W908_08020, W908_01035), as in step 5 of module M00165.
5) Glycerone phosphate <=> D-Glyceraldehyde 3-phosphate. Reaction R01015 (W908_00020), as in step 1 of module M00002.
6) D-Glyceraldehyde 3-phosphate <=> 3-Phospho-D-glyceroyl phosphate. Reaction R01061 (W908_08035), as in step 2 of module M00002.
7) 3-Phospho-D-glyceroyl phosphate <=> 3-Phospho-D-glycerate. Reaction R01512 (W908_08030), as in step 3 of module M00002.
8) 3-Phospho-D-glycerate <=> 2-Phospho-D-glycerate. Reaction R01518 (W908_00140), as in step 4 of module M00002.
9) 2-Phospho-D-glycerate <=> Phosphoenolpyruvate. Reaction R00658 (eno), as in step 5 of module M00002.
10) Phosphoenolpyruvate => Pyruvate. Reaction R00200 (W908_08025), as in step 6 of module M00002.

## Citrate cycle (TCA cycle, Krebs cycle) (module M00009, partly present)
1) Acetyl-CoA + Oxaloacetate <=> Citrate. Reaction R00351 (W908_00175), as in step 1 of module M00012.
2) Citrate => Isocitrate. Reaction R01325 (W908_07645), as in step 2 of module M00012. Then: Reaction R01900 (W908_07645), as in step 3 of module M00012. Alternatively: Reaction R01324 (W908_07645), as in step 2 of module M00010.
3) Isocitrate => 2-Oxoglutarate. Reaction R01899 (W908_03105), as in step 3 of module M00010. Then: Reaction R00268 (W908_03105), as in step 3 of module M00010. Alternatively: Reaction R00267 (W908_03105), as in step 3 of module M00010.
4) 2-Oxoglutarate + Enzyme N6-(lipoyl)lysine => [Dihydrolipoyllysine-residue succinyltransferase] S-succinyldihydrolipoyllysine. Reaction R00621 then R03316 or R01700. No gene is listed for this step.
5) [Dihydrolipoyllysine-residue succinyltransferase] S-succinyldihydrolipoyllysine => Succinyl-CoA + Enzyme N6-(dihydrolipoyl)lysine. Succinyl-CoA + Enzyme N6-(dihydrolipoyl)lysine <=> CoA + [Dihydrolipoyllysine-residue succinyltransferase] S-succinyldihydrolipoyllysine (R02570, EC 2.3.1.61). Catalysed by 2-oxoglutarate dehydrogenase E2 component (dihydrolipoamide succinyltransferase): W908_05705.
6) Enzyme N6-(dihydrolipoyl)lysine => Enzyme N6-(lipoyl)lysine. Enzyme N6-(dihydrolipoyl)lysine + NAD+ <=> Enzyme N6-(lipoyl)lysine + NADH + H+ (R07618, EC 1.8.1.4). Catalysed by dihydrolipoyl dehydrogenase: W908_07500.
7) Succinyl-CoA <=> Succinate. ATP + Succinate + CoA <=> ADP + Orthophosphate + Succinyl-CoA (R00405, EC 6.2.1.5). Catalysed by succinyl-CoA synthetase alpha subunit: W908_01220; succinyl-CoA synthetase beta subunit: sucC (W908_01225).
8) Succinate <=> Fumarate. Quinone + Succinate <=> Hydroquinone + Fumarate (R02164, EC 1.3.5.1). Catalysed by succinate dehydrogenase flavoprotein subunit: sdhA (W908_02190); succinate dehydrogenase iron-sulfur subunit: W908_02195; succinate dehydrogenase cytochrome b subunit: W908_02185.
9) Fumarate <=> (S)-Malate. (S)-Malate <=> Fumarate + H2O (R01082, EC 4.2.1.2). Catalysed by fumarate hydratase, class I: W908_02330.
10) (S)-Malate <=> Oxaloacetate. Reaction R00342 (W908_02200), as in step 6 of module M00012.

## Formaldehyde assimilation, serine pathway (module M00346, partly present)
1) Glycine => L-Serine. 5,10-Methylenetetrahydrofolate + Glycine + H2O <=> Tetrahydrofolate + L-Serine (R00945, EC 2.1.2.1). Catalysed by glycine hydroxymethyltransferase: W908_04665.
2) L-Serine => Hydroxypyruvate. L-Serine + Glyoxylate <=> Hydroxypyruvate + Glycine (R00588, EC 2.6.1.45). Catalysed by alanine-glyoxylate transaminase / serine-glyoxylate transaminase / serine-pyruvate transaminase: W908_06515.
3) Hydroxypyruvate => D-Glycerate. Reaction R01388. No gene is listed for this step.
4) D-Glycerate => 2-Phospho-D-glycerate. Reaction R08572. No gene is listed for this step.
5) 2-Phospho-D-glycerate <=> Phosphoenolpyruvate. Reaction R00658 (eno), as in step 5 of module M00002.
6) Phosphoenolpyruvate => Oxaloacetate. Reaction R00345. No gene is listed for this step.
7) Oxaloacetate <=> (S)-Malate. Reaction R00342 (W908_02200), as in step 6 of module M00012.
8) (S)-Malate => L-Malyl-CoA. ATP + (S)-Malate + CoA <=> ADP + Orthophosphate + L-Malyl-CoA (R01256, EC 6.2.1.9). Catalysed by malate-CoA ligase subunit alpha: W908_06420; malate-CoA ligase subunit beta: sucC (W908_06425).
9) L-Malyl-CoA <=> Glyoxylate. Reaction R00473 (W908_06430), as in step 5 of module M00012.
10) Glyoxylate => Glycine. Reaction R00588 (W908_06515), as in step 2 of module M00346.

## Photorespiration (module M00532, partly present)
1) D-Ribulose 1,5-bisphosphate => 2-Phosphoglycolate + 3-Phospho-D-glycerate. D-Ribulose 1,5-bisphosphate + Oxygen <=> 3-Phospho-D-glycerate + 2-Phosphoglycolate (R03140, EC 4.1.1.39). Catalysed by ribulose-bisphosphate carboxylase large chain: rbcL; ribulose-bisphosphate carboxylase small chain: W908_06140.
2) 2-Phosphoglycolate => Glycolate. Reaction R01334. No gene is listed for this step.
3) Glycolate + Oxygen => Glyoxylate + Hydrogen peroxide. Reaction R00475. No gene is listed for this step.
4) Hydrogen peroxide => Oxygen. Reaction R00009. No gene is listed for this step.
5) From the product of step 3: Glyoxylate + L-Glutamate => 2-Oxoglutarate + Glycine. Glycine + 2-Oxoglutarate <=> Glyoxylate + L-Glutamate (R00372, EC 2.6.1.44). Catalysed by alanine-glyoxylate transaminase / serine-glyoxylate transaminase / serine-pyruvate transaminase: W908_06515.
* Alternative to step 5: Glyoxylate => Glycine. L-Alanine + Glyoxylate <=> Pyruvate + Glycine (R00369, EC 2.6.1.44). Catalysed by alanine-glyoxylate transaminase / serine-glyoxylate transaminase / serine-pyruvate transaminase: W908_06515.
6) Glycine => L-Serine. Reaction R00945 (W908_04665), as in step 1 of module M00346.
7) L-Serine + Glyoxylate => Hydroxypyruvate + Glycine. Reaction R00588 (W908_06515), as in step 2 of module M00346.
8) Hydroxypyruvate => D-Glycerate. Reaction R01388 or R01392. No gene is listed for this step.
9) D-Glycerate => 3-Phospho-D-glycerate. Reaction R01514. No gene is listed for this step.
10) From the product of step 7: Glycine => Ammonia. Reaction R01221 (W908_00570, W908_07500, gcvT, W908_05660, W908_00565), as in step 4 of module M00621.

## Further reactions
* Acetyl-CoA => Malonyl-CoA. ATP + Acetyl-CoA + HCO3- <=> ADP + Orthophosphate + Malonyl-CoA (R00742, EC 6.4.1.2). Catalysed by acetyl-CoA carboxylase, biotin carboxylase subunit: W908_00190; acetyl-CoA carboxylase carboxyl transferase subunit alpha: W908_00855; acetyl-CoA carboxylase carboxyl transferase subunit beta: W908_07895; acetyl-CoA carboxylase biotin carboxyl carrier protein: W908_00195.
* Propanoyl-CoA <=> L-erythro-3-Methylmalyl-CoA. Propanoyl-CoA + Glyoxylate <=> L-erythro-3-Methylmalyl-CoA (R00934, EC 4.1.3.24). Catalysed by malyl-CoA/(S)-citramalyl-CoA lyase: W908_06430.
* (3S)-Citramalyl-CoA <=> Acetyl-CoA + Pyruvate (R00237, EC 4.1.3.25). Catalysed by malyl-CoA/(S)-citramalyl-CoA lyase: W908_06430.
* (S)-3-Hydroxybutanoyl-CoA <=> Acetoacetyl-CoA. (S)-3-Hydroxybutanoyl-CoA + NAD+ <=> Acetoacetyl-CoA + NADH + H+ (R01975, EC 1.1.1.35). Catalysed by 3-hydroxyacyl-CoA dehydrogenase: W908_00120, W908_01530.
* Acetoacetyl-CoA <=> Acetyl-CoA. 2 Acetyl-CoA <=> CoA + Acetoacetyl-CoA (R00238, EC 2.3.1.9). Catalysed by acetyl-CoA C-acetyltransferase: W908_03165.
* Pyruvate => Phosphoenolpyruvate. ATP + Pyruvate + H2O <=> AMP + Phosphoenolpyruvate + Orthophosphate (R00199, EC 2.7.9.2). Catalysed by pyruvate, water dikinase: W908_08045.
* Acetyl phosphate <=> Acetyl-CoA. Acetyl-CoA + Orthophosphate <=> CoA + Acetyl phosphate (R00230, EC 2.3.1.8). Catalysed by phosphate acetyltransferase: W908_04740.
* Acetate => Acetyl-CoA. ATP + Acetate + CoA <=> AMP + Diphosphate + Acetyl-CoA (R00235, EC 6.2.1.1). Catalysed by acetyl-CoA synthetase: W908_03010.
* Formate + Tetrahydrofolate => 10-Formyltetrahydrofolate. Tetrahydrofolate + Formate + ATP <=> ADP + Orthophosphate + 10-Formyltetrahydrofolate (R00943, EC 6.3.4.3). Catalysed by formate--tetrahydrofolate ligase: W908_08070.
* 10-Formyltetrahydrofolate => 5,10-Methenyltetrahydrofolate. 5,10-Methenyltetrahydrofolate + H2O <=> 10-Formyltetrahydrofolate + H+ (R01655, EC 3.5.4.9). Catalysed by methylenetetrahydrofolate dehydrogenase (NADP+) / methenyltetrahydrofolate cyclohydrolase: W908_05640, W908_06730.
* 5,10-Methenyltetrahydrofolate => 5,10-Methylenetetrahydrofolate. 5,10-Methylenetetrahydrofolate + NADP+ <=> 5,10-Methenyltetrahydrofolate + NADPH (R01220, EC 1.5.1.5). Catalysed by methylenetetrahydrofolate dehydrogenase (NADP+) / methenyltetrahydrofolate cyclohydrolase: W908_05640, W908_06730.
* 5,10-Methylenetetrahydrofolate => 5-Methyltetrahydrofolate. 5-Methyltetrahydrofolate + NAD+ <=> 5,10-Methylenetetrahydrofolate + NADH + H+ (R07168, EC 1.5.1.54). Catalysed by methylenetetrahydrofolate reductase (NADH): W908_08095.
* 3-Oxopropanoate => Acetyl-CoA. 3-Oxopropanoate + CoA + NAD+ <=> Acetyl-CoA + CO2 + NADH + H+ (R00705, EC 1.2.1.18, 1.2.1.27). Catalysed by malonate-semialdehyde dehydrogenase (acetylating) / methylmalonate-semialdehyde dehydrogenase: W908_00965.
* 3-Oxopropanoate => Acetyl-CoA. 3-Oxopropanoate + CoA + NADP+ <=> Acetyl-CoA + CO2 + NADPH + H+ (R00706, EC 1.2.1.18). Catalysed by malonate-semialdehyde dehydrogenase (acetylating) / methylmalonate-semialdehyde dehydrogenase: W908_00965.
* Trimethylamine => 2-(Methylthio)ethanesulfonate. Trimethylamine + Coenzyme M <=> 2-(Methylthio)ethanesulfonate + Dimethylamine (R09124, EC 2.1.1.250). Catalysed by trimethylamine---corrinoid protein Co-methyltransferase: W908_00365, W908_00465, W908_00520, W908_00960, W908_08075.
* Oxaloacetate => Phosphoenolpyruvate. ATP + Oxaloacetate <=> ADP + Phosphoenolpyruvate + CO2 (R00341, EC 4.1.1.49). Catalysed by phosphoenolpyruvate carboxykinase (ATP): W908_01120.
* (S)-Malate <=> Pyruvate + CO2. (S)-Malate + NADP+ <=> Pyruvate + CO2 + NADPH + H+ (R00216, EC 1.1.1.40). Catalysed by malate dehydrogenase (oxaloacetate-decarboxylating)(NADP+): W908_02205.
* L-Serine => O-Acetyl-L-serine. L-Serine + Acetyl-CoA <=> O-Acetyl-L-serine + CoA (R00586, EC 2.3.1.30). Catalysed by serine O-acetyltransferase: W908_04980.
* D-Ribose 5-phosphate <=> 5-Phospho-alpha-D-ribose 1-diphosphate. ATP + D-Ribose 5-phosphate <=> AMP + 5-Phospho-alpha-D-ribose 1-diphosphate (R01049, EC 2.7.6.1). Catalysed by ribose-phosphate pyrophosphokinase: W908_00765.
* (Z)-But-2-ene-1,2,3-tricarboxylate <=> (2S,3R)-3-Hydroxybutane-1,2,3-tricarboxylate. (2S,3R)-3-Hydroxybutane-1,2,3-tricarboxylate <=> (Z)-But-2-ene-1,2,3-tricarboxylate + H2O (R04425, EC 4.2.1.99). Catalysed by aconitate hydratase 2 / 2-methylisocitrate dehydratase: W908_07645.
* Pyruvate => Acetyl-CoA. Pyruvate + CoA + NAD+ <=> Acetyl-CoA + CO2 + NADH + H+ (R00209, EC 1.2.1.104). Catalysed by pyruvate dehydrogenase E1 component: aceE (W908_03715); dihydrolipoyl dehydrogenase: W908_07500; pyruvate dehydrogenase E2 component (dihydrolipoyllysine-residue acetyltransferase): W908_07495.
* 2-Oxoglutarate => Succinyl-CoA. 2-Oxoglutarate + CoA + NAD+ <=> Succinyl-CoA + CO2 + NADH + H+ (R08549, EC 1.2.1.105). Catalysed by dihydrolipoyl dehydrogenase: W908_07500; 2-oxoglutarate dehydrogenase E2 component (dihydrolipoamide succinyltransferase): W908_05705.
* L-Serine => Ammonia + Pyruvate. L-Serine <=> Pyruvate + Ammonia (R00220, EC 4.3.1.17, 4.3.1.19). Catalysed by L-serine dehydratase: W908_00545; threonine dehydratase: W908_03095.
* Formate => CO2. Formate + NAD+ <=> H+ + CO2 + NADH (R00519, EC 1.17.1.9). Catalysed by formate dehydrogenase major subunit: W908_08055.
* Dimethylamine => Methylamine. Dimethylamine + H2O + Electron-transferring flavoprotein <=> Methylamine + Formaldehyde + Reduced electron-transferring flavoprotein (R01588, EC 1.5.8.1). Catalysed by dimethylamine/trimethylamine dehydrogenase: W908_00015.
* Trimethylamine => Dimethylamine. Trimethylamine + H2O + Electron-transferring flavoprotein <=> Dimethylamine + Formaldehyde + Reduced electron-transferring flavoprotein (R02511, EC 1.5.8.2). Catalysed by dimethylamine/trimethylamine dehydrogenase: W908_00015.
* D-Gluconic acid => 6-Phospho-D-gluconate. ATP + D-Gluconic acid <=> ADP + 6-Phospho-D-gluconate (R01737, EC 2.7.1.12). Catalysed by gluconokinase: W908_06920.

## Modules complete in this genome
* Serine biosynthesis, glycerate-3P => serine (M00020)
* Citrate cycle, first carbon oxidation, oxaloacetate => 2-oxoglutarate (M00010)
* Glyoxylate cycle (M00012)
* Glycolysis, core module involving three-carbon compounds (M00002)
* PRPP biosynthesis, ribose-5P => PRPP (M00005)
* Pentose phosphate pathway, oxidative phase, glucose-6P => ribulose-5P (M00006)
* Glycine cleavage system (M00621)
* Pyruvate oxidation, pyruvate => acetyl-CoA (M00307)
